Path2Models BMID000000140772: D-Alanine metabolism
Organism: Salmonella newport (strain SL254)
2 reactions and 8 genes.
The model assigns no subsystems; reactions are grouped by the KEGG pathway of their KEGG reaction, so a group may be only a fragment of its pathway. Arrows are two-way because the pipeline did not curate directions.

- H(+) + D-alanyl-D-alanine + ADP + phosphate <-> 2 D-alanine zwitterion + ATP in the intracellular. D-alanine:D-alanine ligase (ADP-forming) (EC 6.3.2.4), encoded by SNSL254_A0142 or SNSL254_A0422 or MetaCyc_GH9O_163_MONOMER or MetaCyc_GH9O_3205_MONOMER. KEGG R01150.
- D-alanine zwitterion <-> L-alanine zwitterion in the intracellular. alanine racemase (EC 5.1.1.1), encoded by SNSL254_A1940 or SNSL254_A4590 or MetaCyc_GH9O_1415_MONOMER or MetaCyc_GH9O_5220_MONOMER. KEGG R00401.